Protein export - Rhizobium sp. SRDI969
KEGG pathway rhis03060
Organism: Rhizobium sp. SRDI969 (Prokaryotes > Bacteria > Alphaproteobacteria > Rhizobium)
Derived from the reference map by orthology, which does not show that the pathway is active here.
Only part of this genome's gene assignments is listed here.
Class: Genetic Information Processing > Folding, sorting and degradation

[Genes]
  ffs (N2A41_22925): signal recognition particle 4.5S RNA [K01983]
  secE (N2A41_07650): preprotein translocase subunit SecE [K03073]
  secG (N2A41_10435): preprotein translocase subunit SecG [K03075]
  secY (N2A41_07820): preprotein translocase subunit SecY [K03076]
  lspA (N2A41_00195): signal peptidase II [K03101; EC 3.4.23.36]
  ftsY (N2A41_21290): fused signal recognition particle receptor [K03110]
  tatB (N2A41_08640): sec-independent protein translocase protein TatB [K03117]
  tatC (N2A41_08645): sec-independent protein translocase protein TatC [K03118]
  yajC (N2A41_08675): preprotein translocase subunit YajC [K03210]
  yidC (N2A41_00410): YidC/Oxa1 family membrane protein insertase [K03217]
  secD (N2A41_01525): SecD/SecF fusion protein [K12257]
  secDF (N2A41_08680): SecD/SecF fusion protein [K12257]
